Valine, leucine, and isoleucine metabolism in Bacillus atrophaeus ATCC 49822 1
Subsystem of AGORA2 Bacillus atrophaeus ATCC 49822 1, a genome-scale metabolic model of Bacillus atrophaeus ATCC 49822 1, version 2.01. It holds 45 reactions and 41 genes.

1. (S)-2-methylbutanoyl-CoA:enzyme N6-(dihydrolipoyl)lysine S-(2-methylbutanoyl)transferase (2MEBCOADH), EC 2.3.1.168
   2-methylbutanoyl-CoA(4-) + dihydrolipoamide <-> S-(2-Methylbutanoyl)-dihydrolipoamide + CoA  (cytosol)
   Genes: g.3133.peg.254

2. 3-methylbutanoyl-CoA:enzyme N6-(dihydrolipoyl)lysine (3MEBCOADH), EC 2.3.1.168
   dihydrolipoamide + Isovaleryl-CoA <-> S-(2-Methylbutanoyl)-dihydrolipoamide + CoA  (cytosol)
   Genes: g.3133.peg.254

3. LPAMMBT2, EC 1.2.4.4
   2-Methyl-1-hydroxybutyl-TPP + lipoamide <-> S-(2-Methylbutanoyl)-dihydrolipoamide + Thiamine diphosphate  (cytosol)
   Genes: g.3133.peg.827 and g.3133.peg.559

4. Branched-chain alpha-keto acid dehydrogenase, E1 component, beta subunit (EC 1.2.4.4) (3MOBDC2)
   3-methyl-2-oxobutanoate + H+ + Thiamine diphosphate -> 2-Methyl-1-hydroxypropyl-TPP + CO2  (cytosol)
   Genes: g.3133.peg.827 and g.3133.peg.559

5. LPAMMPT, EC 1.2.4.4
   2-Methyl-1-hydroxypropyl-TPP + lipoamide <-> S-(2-Methylpropanoyl)-dihydrolipoamide + Thiamine diphosphate  (cytosol)
   Genes: g.3133.peg.559 and g.3133.peg.827

6. 2-methylpropanoyl-coa[c]:enzyme N6-(dihydrolipoyl)lysine (DHLCOALT), EC 2.3.1.168
   dihydrolipoamide + isobutyryl-CoA(4-) <-> S-(2-Methylpropanoyl)-dihydrolipoamide + CoA  (cytosol)
   Genes: g.3133.peg.254

7. 3 methyl 2 oxopentanoate decarboxylase (3MOPDC2), EC 1.2.4.4
   3-methyl-2-oxopentanoate + H+ + Thiamine diphosphate -> 2-Methyl-1-hydroxybutyl-TPP + CO2  (cytosol)
   Genes: g.3133.peg.559 and g.3133.peg.827

8. 4-methyl-2-oxopentanoate decarboxylase (4MOPDC2), EC 1.2.4.4
   4-methyl-2-oxopentanoate + H+ + Thiamine diphosphate -> 3-Methyl-1-hydroxybutyl-TPP + CO2  (cytosol)
   Genes: g.3133.peg.559 and g.3133.peg.827

9. LPAMMBT, EC 1.2.4.4
   3-Methyl-1-hydroxybutyl-TPP + lipoamide <-> S-(3-Methylbutanoyl)-dihydrolipoamide + Thiamine diphosphate  (cytosol)
   Genes: g.3133.peg.559 and g.3133.peg.827

10. (S)-2-Aceto-2-hydroxybutanoate pyruvate-lyase (carboxylating) (ACHBPL), EC 2.2.1.6
   2-Oxobutanoate + Hydroxy ethyl Thiamin diphosphate <-> (S)-2-Aceto-2-hydroxybutanoate + Thiamine diphosphate  (cytosol)
   Genes: 743710.3.1480_6.peg or 743710.3.1481_7.peg

11. (S)-2-Aceto-2-hydroxybutanoate isomerase (2AHBUTI), EC 1.1.1.86, 5.4.99.3
   (S)-2-Aceto-2-hydroxybutanoate <-> (R)-3-Hydroxy-3-methyl-2-oxopentanoate  (cytosol)
   Genes: g.3133.peg.941 or g.3133.peg.941

12. (R)-2,3-Dihydroxy-3-methylpentanoate:NADP+ oxidoreductase (23DHMPO), EC 1.1.1.86
   (R)-2,3-Dihydroxy-3-methylpentanoate + NADP+ <-> (R)-3-Hydroxy-3-methyl-2-oxopentanoate + H+ + NADPH  (cytosol)
   Genes: g.3133.peg.941 or g.3133.peg.941

13. ketol-acid reductoisomerase (2-Acetolactate) (KARA2), EC 1.1.1.86
   (S)-2-Aceto-2-hydroxybutanoate + H+ + NADPH <-> (R)-2,3-Dihydroxy-3-methylpentanoate + NADP+  (cytosol)
   Genes: 743710.3.1482.peg

14. Dihydroxy-acid dehydratase (2,3-dihydroxy-3-methylpentanoate) (DHAD2), EC 4.2.1.9
   (R)-2,3-Dihydroxy-3-methylpentanoate -> 3-methyl-2-oxopentanoate + H2O  (cytosol)
   Genes: 743710.3.2191.peg

15. Isoleucine Transaminase (ILETA), EC 2.6.1.42
   2-Oxoglutarate + L-isoleucine <-> 3-methyl-2-oxopentanoate + L-glutamate  (cytosol)
   Genes: 743710.3.1016_18.peg or 743710.3.2959_18.peg

16. Leucine Transaminase (LEUTA), EC 2.6.1.42, 2.6.1.6, 2.6.1.67
   2-Oxoglutarate + L-leucine <-> 4-methyl-2-oxopentanoate + L-glutamate  (cytosol)
   Genes: 743710.3.1016_18.peg or 743710.3.2959_18.peg

17. Valine Transaminase (VALTA), EC 2.6.1.42, 2.6.1.6
   2-Oxoglutarate + L-valine <-> 3-methyl-2-oxobutanoate + L-glutamate  (cytosol)
   Genes: 743710.3.1016_18.peg or 743710.3.2959_18.peg

18. 3-methyl-2-oxobutanoate synthase (3MOBS), EC 2.3.3.13, 4.1.3.12
   3-Carboxy-3-hydroxy-4-methylpentanoate + CoA + H+ <-> 3-methyl-2-oxobutanoate + Acetyl-CoA + H2O  (cytosol)
   Genes: 743710.3.1483.peg

19. Valine dehydrogenase (NAD+) (L_VALMOD), EC 1.4.1.23
   H2O + NAD+ + L-valine <-> 3-methyl-2-oxobutanoate + H+ + NADH + Ammonium  (cytosol)
   Genes: 743710.3.1755.peg

20. Valine-pyruvate aminotransferase, reversible (VPAMTr), EC 2.6.1.66
   Pyruvate + L-valine <-> 3-methyl-2-oxobutanoate + L-alanine  (cytosol)
   Genes: 743710.3.1193.peg

21. pyruvatethiamin diphosphate acetaldehydetransferase (ACLS_a), EC 2.2.1.6
   H+ + Pyruvate + Thiamine diphosphate -> CO2 + Hydroxy ethyl Thiamin diphosphate  (cytosol)
   Genes: 743710.3.peg.1480 or 743710.3.peg.1481 or 743710.3.peg.740

22. 2-Acetolactate pyruvate-lyase (carboxylating) (ACLS_b), EC 2.2.1.6
   (S)-2-Acetolactate + Thiamine diphosphate <-> Hydroxy ethyl Thiamin diphosphate + Pyruvate  (cytosol)
   Genes: 743710.3.1480_6.peg or 743710.3.1481_7.peg

23. Lipoamide synthase (LPAMS), EC 1.2.4.1
   S-Acetyldihydrolipoamide + Thiamine diphosphate -> Hydroxy ethyl Thiamin diphosphate + lipoamide  (cytosol)
   Genes: g.3133.peg.1362 and g.3133.peg.1621

24. 3-hydroxyisobutyryl-CoA hydrolase (3HBCOAHL), EC 3.1.2.4
   (S)-3-Hydroxyisobutyryl-CoA + H2O -> 3-hydroxy-2-methylpropanoate + CoA + H+  (cytosol)
   Genes: (g.3133.peg.2062 or g.3133.peg.2211) or (g.3133.peg.2211 or g.3133.peg.2062)

25. 3 hydroxyisobutyrate dehydrogenase (HIBD), EC 1.1.1.31
   3-hydroxy-2-methylpropanoate + NAD+ -> 2-methyl-3-oxopropanoate + H+ + NADH  (cytosol)
   Genes: g.3133.peg.2025 or g.3133.peg.455 or g.3133.peg.2025

26. methylmalonate-semialdehyde dehydrogenase (MMSAD1), EC 1.2.1.27
   2-methyl-3-oxopropanoate + CoA + NAD+ -> CO2 + NADH + Propanoyl-CoA  (cytosol)
   Genes: g.3133.peg.635 or g.3133.peg.2963

27. (S)-2-methylbutanoyl-CoA:oxygen 2,3-oxidoreductase (ACOAD20), EC 1.3.8.1
   2 2-methylbutanoyl-CoA(4-) + O2 -> 2 2-methylcrotonoyl-CoA(4-) + 2 H2O  (cytosol)
   Genes: g.3133.peg.745 or g.3133.peg.686 or g.3133.peg.2679 or g.3133.peg.2453 or g.3133.peg.4088

28. 3-Methylbutanoyl-CoA:(acceptor) 2,3-oxidoreductase (ACOAD8), EC 1.3.8.4
   FAD + Isovaleryl-CoA <-> 3-methylbut-2-enoyl-CoA(4-) + FADH2  (cytosol)
   Genes: g.3133.peg.3996

29. Methylcrotonyl-CoA carboxylase ireversible (MCCC), EC 6.4.1.4
   3-methylbut-2-enoyl-CoA(4-) + ATP + Bicarbonate -> trans-3-methylglutaconyl-CoA(5-) + ADP + H+ + phosphate  (cytosol)
   Genes: g.3133.peg.3624 and g.3133.peg.3643

30. (S)-3-Hydroxy-3-methylglutaryl-CoA hydro-lyase (MGCOAH), EC 4.2.1.18
   Hydroxymethylglutaryl-CoA <-> trans-3-methylglutaconyl-CoA(5-) + H2O  (cytosol)
   Genes: (g.3133.peg.1206 or g.3133.peg.3993) or (g.3133.peg.3993 or g.3133.peg.1206)

31. acyl-CoA dehydrogenase (Isobutiryl-CoA) (ACOADH2), EC 1.3.8.1
   2 isobutyryl-CoA(4-) + O2 -> 2 2-Methylprop-2-enoyl-CoA + 2 H2O  (cytosol)
   Genes: g.3133.peg.4088 or g.3133.peg.2679 or g.3133.peg.2453 or g.3133.peg.686 or g.3133.peg.745

32. dihydroxy-acid dehydratase (2,3-dihydroxy-3-methylbutanoate) (DHAD1), EC 4.2.1.9
   (R)-2,3-Dihydroxy-3-methylbutanoate -> 3-methyl-2-oxobutanoate + H2O  (cytosol)
   Genes: 743710.3.2191.peg

33. (2R,3S)-3-methylmalate:NAD+ oxidoreductase (IPMD2)
   D-erythro-3-Methylmalate + NAD+ -> 2-Oxobutanoate + CO2 + NADH  (cytosol)
   Genes: 743710.3.1484.peg

34. 3-isopropylmalate dehydrogenase (EC 1.1.1.85) (IPMDr)
   3-Carboxy-2-hydroxy-4-methylpentanoate + NAD+ <-> 3-Carboxy-4-methyl-2-oxopentanoate + H+ + NADH  (cytosol)
   Genes: 743710.3.1484.peg

35. 2-Oxo-4-methyl-3-carboxypentanoate decarboxylation (OMCDC), EC 1.1.1.85
   3-Carboxy-4-methyl-2-oxopentanoate + H+ -> 4-methyl-2-oxopentanoate + CO2  (cytosol)

36. 3-isopropylmalate dehydratase (IPPMIa), EC 4.2.1.33
   3-Carboxy-2-hydroxy-4-methylpentanoate <-> 2-Isopropylmaleate + H2O  (cytosol)
   Genes: 743710.3.1485_15.peg or 743710.3.1486_16.peg

37. 2-isopropylmalate hydratase (IPPMIb), EC 4.2.1.33
   2-Isopropylmaleate + H2O <-> 3-Carboxy-3-hydroxy-4-methylpentanoate  (cytosol)
   Genes: 743710.3.1485_15.peg or 743710.3.1486_16.peg

38. ketol-acid reductoisomerase (2,3-dihydroxy-3-methylbutanoate) (KARA1), EC 1.1.1.86
   (R)-2,3-Dihydroxy-3-methylbutanoate + NADP+ <-> (S)-2-Acetolactate + H+ + NADPH  (cytosol)
   Genes: 743710.3.1482.peg

39. (S)-2-Acetolactate isomerase (ALACI), EC 5.4.99.3, 1.1.1.86
   (S)-2-Acetolactate <-> 2-Oxo-3-hydroxyisovalerate  (cytosol)
   Genes: 743710.3.1482.peg

40. ketol-acid reductoisomerase (2,3-dihydroxy-3-methylbutanoate) (KARA3), EC 1.1.1.86
   (R)-2,3-Dihydroxy-3-methylbutanoate + NADP+ <-> 2-Oxo-3-hydroxyisovalerate + H+ + NADPH  (cytosol)
   Genes: 743710.3.1482.peg

41. L-leucine:NAD+ oxidoreductase(deaminating) irreversible (LLEUD)
   H2O + L-leucine + NAD+ -> 4-methyl-2-oxopentanoate + H+ + NADH + Ammonium  (cytosol)
   Genes: 743710.3.1755.peg

42. ile-L[c]:nad[c]+ oxidoreductase(deaminating) irreversible (L_ILE3MRi)
   H2O + L-isoleucine + NAD+ -> 3-methyl-2-oxopentanoate + H+ + NADH + Ammonium  (cytosol)
   Genes: 743710.3.1755.peg

43. 2-Methylacetyl-CoA thiolase (MACCOAT), EC 2.3.1.16
   2-methylacetoacetyl-CoA(4-) + CoA -> Acetyl-CoA + Propanoyl-CoA  (cytosol)
   Genes: g.3133.peg.700 or g.3133.peg.545

44. methylmalonate-semialdehyde dehydrogenase (malonic semialdehyde) (MMSAD3), EC 1.2.1.27
   CoA + 3-oxopropanoate + NAD+ -> Acetyl-CoA + CO2 + NADH  (cytosol)
   Genes: g.3133.peg.635 or g.3133.peg.2963

45. 3-oxoacid CoA-transferase (Succinyl-CoA: acetoacetate) (OCOAT1), EC 2.8.3.5
   Acetoacetate + Succinyl-CoA -> Acetoacetyl-CoA + Succinate  (cytosol)
   Genes: (unknown gene and g.3133.peg.251) or g.3133.peg.121

Genes: g.3133.peg.941, g.3133.peg.254, g.3133.peg.2062, g.3133.peg.2211, g.3133.peg.827, g.3133.peg.559, 743710.3.1483.peg, 743710.3.1480_6.peg, 743710.3.1481_7.peg, 743710.3.peg.1480, 743710.3.peg.1481, 743710.3.peg.740, g.3133.peg.745, g.3133.peg.686, g.3133.peg.2679, g.3133.peg.2453, g.3133.peg.4088, g.3133.peg.3996, 743710.3.1482.peg, 743710.3.2191.peg, g.3133.peg.2025, g.3133.peg.455, 743710.3.1016_18.peg, 743710.3.2959_18.peg, 743710.3.1484.peg, 743710.3.1485_15.peg, 743710.3.1486_16.peg, 743710.3.1755.peg, g.3133.peg.1362, g.3133.peg.1621, g.3133.peg.700, g.3133.peg.545, g.3133.peg.3624, g.3133.peg.3643, g.3133.peg.1206, g.3133.peg.3993, g.3133.peg.635, g.3133.peg.2963, g.3133.peg.251, g.3133.peg.121, 743710.3.1193.peg